bin_26_metaspades (gzampieri/coco_paper): Central Metabolism
Organism: an organism or community that the file does not name
5 reactions and 9 genes.
The model file names no subsystems; reactions are grouped by the subsystem or pathway that their identifiers have in BiGG, VMH, KEGG or MetaCyc, so a group may be only a fragment of its pathway.

1. Isobutyryl-CoA mutase (IBTMr), EC 5.4.99.13
   Butanoyl-CoA <=> Isobutyryl-CoA  (cytosol)
   Genes: bin_26_metaspades__1_159 and bin_26_metaspades__1_160

2. Inositol 2-dehydrogenase (INS2D), EC 1.1.1.18
   Myo-Inositol + NAD+ => H+ + NADH + 2-Inosose  (cytosol)
   Genes: bin_26_metaspades__4_110

3. 2-ketoglutarate ferredoxin oxidoreductase (OOR2r)
   2-Oxoglutarate + CoA + Ferredoxin (oxidized form 4:2) => CO2 + H+ + Succinyl-CoA + Ferredoxin (reduced form 4:2)  (cytosol)
   Genes: bin_26_metaspades__9_13 and bin_26_metaspades__9_14 and bin_26_metaspades__9_15 and bin_26_metaspades__9_16

4. 3-oxoacid CoA-transferase (Succinyl-CoA: acetoacetate) (OCOAT1), EC 2.8.3.5
   Acetoacetate + Succinyl-CoA => Acetoacetyl-CoA + Succinate  (cytosol)
   Genes: bin_26_metaspades__1_1

5. Pyruvate,phosphate dikinase. (PPDK), EC 2.7.9.1
   ATP + Phosphate + Pyruvate => AMP + H+ + Phosphoenolpyruvate + Diphosphate  (cytosol)
   Genes: bin_26_metaspades__15_7

Genes: bin_26_metaspades__1_159, bin_26_metaspades__1_160, bin_26_metaspades__4_110, bin_26_metaspades__1_1, bin_26_metaspades__9_13, bin_26_metaspades__9_14, bin_26_metaspades__9_15, bin_26_metaspades__9_16, bin_26_metaspades__15_7